Model Exported from COBRA Toolbox (hongzhonglu/yeast_GEM_multi_omics_analysis): Tryptophan metabolism
Organism: Saccharomyces cerevisiae S288C
10 reactions and 11 genes.

1. aldehyde dehydrogenase (indole-3-acetaldehyde, NADP)
   H2O + indol-3-ylacetaldehyde + NADP(+) → 2 H+ + indole-3-acetate + NADPH  (cytoplasm)
   Genes: ALD5 [YER073W] or ALD4 [YOR374W]

2. indole-3-pyruvate decarboxylase
   H+ + indole-3-pyruvate → CO2 + indol-3-ylacetaldehyde  (cytoplasm)
   Genes: PDC6 [YGR087C] or PDC1 [YLR044C] or PDC5 [YLR134W]

3. aldehyde dehydrogenase (indole-3-acetaldehyde, NADP)
   H2O + indol-3-ylacetaldehyde + NADP(+) → 2 H+ + indole-3-acetate + NADPH  (cytoplasm)
   Genes: ALD6 [YPL061W]

4. L-tryptophan:oxygen 2,3-oxidoreductase (decyclizing)
   L-tryptophan + oxygen → N-formyl-L-kynurenine  (cytoplasm)
   Genes: BNA2 [YJR078W]

5. N-formyl-L-kynurenine amidohydrolase
   H2O + N-formyl-L-kynurenine → formate + H+ + L-kynurenine  (cytoplasm)
   Genes: BNA7 [YDR428C]

6. kynurenine 3-monooxygenase
   H+ + L-kynurenine + NADPH + oxygen → 3-hydroxy-L-kynurenine + H2O + NADP(+)  (cytoplasm)
   Genes: BNA4 [YBL098W]

7. 3-hydroxy-L-kynurenine hydrolase
   3-hydroxy-L-kynurenine + H2O → 3-hydroxyanthranilate + H+ + L-alanine  (cytoplasm)
   Genes: BNA5 [YLR231C]
   Note: model.S(601,40) curated (PR #222)

8. 3-hydroxyanthranilate 3,4-dioxygenase
   3-hydroxyanthranilate + oxygen → 2-amino-3-carboxymuconate-6-semialdehyde  (cytoplasm)
   Genes: BNA1 [YJR025C]
   Note: KEGG ID curated (PR #220) | model.S(601,42) curated (PR #222)

9. spontaneous 2-amino-3-carboxymuconate-6-semialdehyde to quinolinate
   2-amino-3-carboxymuconate-6-semialdehyde → H+ + H2O + quinolinate  (cytoplasm)
   Note: model.S(601,849) curated (PR #222)

10. spontaneous kynurenic acid to quinaldic acid
   2 H+ + NADPH + kynurenic acid → H2O + NADP(+) + quinaldic acid  (cytoplasm)
   Note: MetaNetX ID curated (PR #220) | KEGG ID curated (PR #220) | model.S(951,848) curated (PR #222) | model.S(955,848) curated (PR #222) | model.S(610,848) curated (PR #222) | model.S(601,848) curated (PR #222)